One subsystem of Aliivibrio_sp_A2_bc49_testmultiplegenomes (TheMEMOLab/SalmonMicrobialGenomeAtlas_SMGA), a genome-scale metabolic model of an organism or community that the file does not name: 21 reactions and 19 genes.

- ATP + 2-deoxy-D-ribose => 2-deoxy-D-ribose 5-phosphate(2-) + ADP + H+ in the cytosol. Deoxyribokinase (EC 2.7.1.15), encoded by Aliivibrio_sp._A2_bc49__testmultiplegenomes.RAST.CDS.846.
- 2-deoxy-D-ribose 5-phosphate(2-) <=> Acetaldehyde + Glyceraldehyde 3-phosphate in the cytosol. 2-Deoxy-D-ribose-5-phosphate acetaldehyde-lyase, encoded by Aliivibrio_sp._A2_bc49__testmultiplegenomes.RAST.CDS.1898.
- 2-Dehydro-3-deoxy-D-gluconate 6-phosphate <=> Glyceraldehyde 3-phosphate + Pyruvate in the cytosol. 2-dehydro-3-deoxy-D-gluconate-6-phosphate, encoded by Aliivibrio_sp._A2_bc49__testmultiplegenomes.RAST.CDS.2337 or Aliivibrio_sp._A2_bc49__testmultiplegenomes.RAST.CDS.1099.
- Glyceraldehyde 3-phosphate + Sedoheptulose 7-phosphate <=> D-Erythrose 4-phosphate + D-Fructose 6-phosphate in the cytosol. Transaldolase (EC 2.2.1.2), encoded by Aliivibrio_sp._A2_bc49__testmultiplegenomes.RAST.CDS.3279.
- Sedoheptulose 1,7-bisphosphate <=> Dihydroxyacetone phosphate + D-Erythrose 4-phosphate in the cytosol. Sedoheptulose 1,7-bisphosphate D-glyceraldehyde-3-phosphate-lyase (EC 4.1.2, 4.1.2.13), encoded by Aliivibrio_sp._A2_bc49__testmultiplegenomes.RAST.CDS.1975.
- D-Erythrose 4-phosphate + D-xylulose 5-phosphate(2-) <=> D-Fructose 6-phosphate + Glyceraldehyde 3-phosphate in the cytosol. Transketolase (EC 2.2.1.1), encoded by Aliivibrio_sp._A2_bc49__testmultiplegenomes.RAST.CDS.1978 or Aliivibrio_sp._A2_bc49__testmultiplegenomes.RAST.CDS.3278.
- alpha-D-Ribose 5-phosphate + D-xylulose 5-phosphate(2-) <=> Glyceraldehyde 3-phosphate + Sedoheptulose 7-phosphate in the cytosol. Transketolase (EC 2.2.1.1), encoded by Aliivibrio_sp._A2_bc49__testmultiplegenomes.RAST.CDS.3278 or Aliivibrio_sp._A2_bc49__testmultiplegenomes.RAST.CDS.1978.
- ATP + Sedoheptulose 7-phosphate => ADP + H+ + Sedoheptulose 1,7-bisphosphate in the cytosol. ATPSedoheptulose 7-phosphate 1-phosphotransferase (EC 2.7.1, 2.7.1.11), encoded by Aliivibrio_sp._A2_bc49__testmultiplegenomes.RAST.CDS.2655.
- 2-Deoxy-D-ribose 1-phosphate <=> 2-deoxy-D-ribose 5-phosphate(2-) in the cytosol. 2-Deoxy-D-Ribose 1-Phosphate 1, 5-Phosphomutase Ec:5.4.2.7, encoded by Aliivibrio_sp._A2_bc49__testmultiplegenomes.RAST.CDS.1896.
- Gluconolactone + H2O <=> D-gluconate + H+ in the cytosol. D-Glucono-1,5-lactone lactonohydrolase, encoded by Aliivibrio_sp._A2_bc49__testmultiplegenomes.RAST.CDS.4104.
- ATP + D-gluconate => 6-Phospho-D-gluconate + ADP + H+ in the cytosol. gluconokinase (EC 2.7.1.12), encoded by Aliivibrio_sp._A2_bc49__testmultiplegenomes.RAST.CDS.1101.
- 6-Phospho-D-gluconate => 2-Dehydro-3-deoxy-D-gluconate 6-phosphate + H2O in the cytosol. 6-phosphogluconate dehydratase (EC 4.2.1.12), encoded by Aliivibrio_sp._A2_bc49__testmultiplegenomes.RAST.CDS.1102.
- 6-Phospho-D-gluconate + NADP+ => CO2 + NADPH + D-ribulose 5-phosphate(2-) in the cytosol. Phosphogluconate Dehydrogenase (EC 1.1.1.351, 1.1.1.44), encoded by Aliivibrio_sp._A2_bc49__testmultiplegenomes.RAST.CDS.3519 or Aliivibrio_sp._A2_bc49__testmultiplegenomes.RAST.CDS.3519.
- D-ribulose 5-phosphate(2-) <=> D-xylulose 5-phosphate(2-) in the cytosol. Ribulose 5-Phosphate 3-Epimerase (EC 5.1.3.1), encoded by Aliivibrio_sp._A2_bc49__testmultiplegenomes.RAST.CDS.2709.
- alpha-D-Ribose 5-phosphate <=> D-ribulose 5-phosphate(2-) in the cytosol. Ribose-5-Phosphate Isomerase (EC 5.3.1.6), encoded by Aliivibrio_sp._A2_bc49__testmultiplegenomes.RAST.CDS.174.
- 6-Phospho-D-gluconate + NAD+ => CO2 + NADH + D-ribulose 5-phosphate(2-) in the cytosol. phosphogluconate dehydrogenase, NAD-dependent, encoded by Aliivibrio_sp._A2_bc49__testmultiplegenomes.RAST.CDS.3519.
- D-Glucose 6-phosphate + NADP+ <=> 6-phospho-D-glucono-1,5-lactone + H+ + NADPH in the cytosol. Glucose 6-Phosphate Dehydrogenase (EC 1.1.1.363, 1.1.1.49), encoded by Aliivibrio_sp._A2_bc49__testmultiplegenomes.RAST.CDS.3521.
- 6-phospho-D-glucono-1,5-lactone + H2O => 6-Phospho-D-gluconate + H+ in the cytosol. 6-Phosphogluconolactonase (EC 3.1.1.31), encoded by Aliivibrio_sp._A2_bc49__testmultiplegenomes.RAST.CDS.3520.
- alpha-D-Ribose 1-phosphate <=> alpha-D-Ribose 5-phosphate in the cytosol. Phosphopentomutase (EC 5.4.2, 5.4.2.2, 5.4.2.7), encoded by Aliivibrio_sp._A2_bc49__testmultiplegenomes.RAST.CDS.1896.
- ATP + alpha-D-Ribose 5-phosphate <=> AMP + H+ + 5-Phospho-alpha-D-ribose 1-diphosphate in the cytosol. Phosphoribosylpyrophosphate Synthetase (EC 2.7.6.1), encoded by Aliivibrio_sp._A2_bc49__testmultiplegenomes.RAST.CDS.1616.
- ATP + D-ribose => ADP + H+ + alpha-D-Ribose 5-phosphate in the cytosol. Ribokinase (EC 2.7.1.15), encoded by Aliivibrio_sp._A2_bc49__testmultiplegenomes.RAST.CDS.846.

Genes: Aliivibrio_sp._A2_bc49__testmultiplegenomes.RAST.CDS.846, Aliivibrio_sp._A2_bc49__testmultiplegenomes.RAST.CDS.1898, Aliivibrio_sp._A2_bc49__testmultiplegenomes.RAST.CDS.2337, Aliivibrio_sp._A2_bc49__testmultiplegenomes.RAST.CDS.1099, Aliivibrio_sp._A2_bc49__testmultiplegenomes.RAST.CDS.1102, Aliivibrio_sp._A2_bc49__testmultiplegenomes.RAST.CDS.1975, Aliivibrio_sp._A2_bc49__testmultiplegenomes.RAST.CDS.4104, Aliivibrio_sp._A2_bc49__testmultiplegenomes.RAST.CDS.3521, Aliivibrio_sp._A2_bc49__testmultiplegenomes.RAST.CDS.3519, Aliivibrio_sp._A2_bc49__testmultiplegenomes.RAST.CDS.1101, Aliivibrio_sp._A2_bc49__testmultiplegenomes.RAST.CDS.2655, Aliivibrio_sp._A2_bc49__testmultiplegenomes.RAST.CDS.3520, Aliivibrio_sp._A2_bc49__testmultiplegenomes.RAST.CDS.1896, Aliivibrio_sp._A2_bc49__testmultiplegenomes.RAST.CDS.1616, Aliivibrio_sp._A2_bc49__testmultiplegenomes.RAST.CDS.2709, Aliivibrio_sp._A2_bc49__testmultiplegenomes.RAST.CDS.174, Aliivibrio_sp._A2_bc49__testmultiplegenomes.RAST.CDS.3279, Aliivibrio_sp._A2_bc49__testmultiplegenomes.RAST.CDS.3278, Aliivibrio_sp._A2_bc49__testmultiplegenomes.RAST.CDS.1978

Subsystem: Pentose phosphate pathway